Cysteine and methionine metabolism - Synechococcus sp. PCC 6312
KEGG pathway syne00270
Organism: Synechococcus sp. PCC 6312 (Prokaryotes > Bacteria > Cyanobacteriota > Synechococcus)
Genes are placed on KEGG's reference pathway by orthology. The organism may not use every step.
Class: Metabolism > Amino acid metabolism

[Cysteine biosynthesis, serine => cysteine (module M00021, complete in this genome)]
1) L-Serine <=> O-Acetyl-L-serine. L-Serine + Acetyl-CoA <=> O-Acetyl-L-serine + CoA (R00586, EC 2.3.1.30). Catalysed by serine O-acetyltransferase: Syn6312_2636, Syn6312_2671.
2) O-Acetyl-L-serine + Hydrogen sulfide => L-Cysteine. O-Acetyl-L-serine + Hydrogen sulfide <=> L-Cysteine + Acetate (R00897, EC 2.5.1.47). Catalysed by cysteine synthase: Syn6312_0339, Syn6312_2264, Syn6312_2635.

[Methionine biosynthesis, aspartate => homoserine => methionine (module M00017, partly present)]
1) L-Aspartate => 4-Phospho-L-aspartate. ATP + L-Aspartate <=> ADP + 4-Phospho-L-aspartate (R00480, EC 2.7.2.4). Catalysed by aspartate kinase: Syn6312_0243.
2) 4-Phospho-L-aspartate => L-Aspartate 4-semialdehyde. L-Aspartate 4-semialdehyde + Orthophosphate + NADP+ <=> 4-Phospho-L-aspartate + NADPH + H+ (R02291, EC 1.2.1.11). Catalysed by aspartate-semialdehyde dehydrogenase: Syn6312_3503.
3) L-Aspartate 4-semialdehyde <=> L-Homoserine. L-Homoserine + NAD+ <=> L-Aspartate 4-semialdehyde + NADH + H+ (R01773, EC 1.1.1.3). Catalysed by homoserine dehydrogenase: Syn6312_3593. Alternatively: L-Homoserine + NADP+ <=> L-Aspartate 4-semialdehyde + NADPH + H+ (R01775, EC 1.1.1.3). Catalysed by homoserine dehydrogenase: Syn6312_3593.
4) L-Homoserine <=> O-Succinyl-L-homoserine. Succinyl-CoA + L-Homoserine <=> CoA + O-Succinyl-L-homoserine (R01777, EC 2.3.1.46). Catalysed by homoserine O-acetyltransferase/O-succinyltransferase: Syn6312_2185, Syn6312_3380.
5) O-Succinyl-L-homoserine => L-Cystathionine. Reaction R03260. No gene is listed for this step.
6) From the product of step 3: L-Homoserine => O-Phospho-L-homoserine. ATP + L-Homoserine <=> ADP + O-Phospho-L-homoserine (R01771, EC 2.7.1.39). Catalysed by homoserine kinase: Syn6312_1968.
7) O-Phospho-L-homoserine => L-Cystathionine. Reaction R13363. No gene is listed for this step.
8) L-Cystathionine => L-Homocysteine. Reaction R01286. No gene is listed for this step.
9) L-Homocysteine => L-Methionine. 5-Methyltetrahydrofolate + L-Homocysteine <=> Tetrahydrofolate + L-Methionine (R00946, EC 2.1.1.13). Catalysed by 5-methyltetrahydrofolate--homocysteine methyltransferase: Syn6312_2454.

[Methionine degradation (module M00035, partly present)]
1) L-Methionine => S-Adenosyl-L-methionine. Orthophosphate + Diphosphate + S-Adenosyl-L-methionine <=> ATP + L-Methionine + H2O (R00177, EC 2.5.1.6). Catalysed by S-adenosylmethionine synthetase: Syn6312_2012.
2) S-Adenosyl-L-methionine => S-Adenosyl-L-homocysteine. S-Adenosyl-L-methionine + DNA cytosine <=> S-Adenosyl-L-homocysteine + 5-Methylcytosine in DNA (R04858, EC 2.1.1.37). Catalysed by DNA (cytosine-5)-methyltransferase 1: Syn6312_2175, Syn6312_2390, Syn6312_0094, Syn6312_1768.
3) S-Adenosyl-L-homocysteine => L-Homocysteine. S-Adenosyl-L-homocysteine + H2O <=> Adenosine + L-Homocysteine (R00192, EC 3.13.2.1). Catalysed by adenosylhomocysteinase: Syn6312_0447.
4) L-Serine + L-Homocysteine => L-Cystathionine. Reaction R01290. No gene is listed for this step.

[Further reactions]
- 5'-Methylthioadenosine => S-Methyl-5-thio-D-ribose 1-phosphate. 5'-Methylthioadenosine + Orthophosphate <=> Adenine + S-Methyl-5-thio-D-ribose 1-phosphate (R01402, EC 2.4.2.28). Catalysed by 5'-methylthioadenosine phosphorylase: Syn6312_2991; purine-nucleoside/S-methyl-5'-thioadenosine phosphorylase / adenosine deaminase: Syn6312_0623.
- S-Methyl-5-thio-D-ribose 1-phosphate <=> S-Methyl-5-thio-D-ribulose 1-phosphate (R04420, EC 5.3.1.23). Catalysed by methylthioribose-1-phosphate isomerase: Syn6312_2219.
- S-Adenosyl-L-methionine <=> S-Adenosyl-L-homocysteine (R10404, EC 2.1.1.-). Catalysed by putative AdoMet-dependent methyltransferase: Syn6312_1655.
- Methanethiol => L-Methionine. O-Acetyl-L-homoserine + Methanethiol <=> L-Methionine + Acetate (R00651, EC 2.5.1.49). Catalysed by O-acetylhomoserine (thiol)-lyase: Syn6312_2186.
- L-Aspartate 4-semialdehyde => L-Homocysteine. Hydrogen sulfide + L-Aspartate 4-semialdehyde + 2 Reduced ferredoxin + 2 H+ <=> L-Homocysteine + H2O + 2 Oxidized ferredoxin (R12505, EC 2.8.1.16). Catalysed by L-aspartate semialdehyde sulfurtransferase: Syn6312_3160; L-aspartate semialdehyde sulfurtransferase ferredoxin: Syn6312_3538.
- L-Homoserine => O-Acetyl-L-homoserine. Acetyl-CoA + L-Homoserine <=> CoA + O-Acetyl-L-homoserine (R01776, EC 2.3.1.31). Catalysed by homoserine O-acetyltransferase/O-succinyltransferase: Syn6312_2185, Syn6312_3380.
- O-Acetyl-L-homoserine => L-Homocysteine. O-Acetyl-L-homoserine + Hydrogen sulfide <=> L-Homocysteine + Acetate (R01287, EC 2.5.1.49). Catalysed by O-acetylhomoserine (thiol)-lyase: Syn6312_2186.
- O-Acetyl-L-homoserine => L-Homocysteine. O-Acetyl-L-homoserine + Thiosulfate + Thioredoxin + H+ <=> L-Homocysteine + Sulfite + Thioredoxin disulfide + Acetate (R02026). Catalysed by O-acetylhomoserine (thiol)-lyase: Syn6312_2186.
- 2-Oxobutanoate <=> (S)-2-Aminobutanoate. (S)-2-Aminobutanoate + 2-Oxoglutarate <=> 2-Oxobutanoate + L-Glutamate (R10991, EC 2.6.1.42). Catalysed by branched-chain amino acid aminotransferase: Syn6312_1280, Syn6312_0577.
- gamma-L-Glutamyl-L-2-aminobutyrate => Ophthalmate. ATP + gamma-L-Glutamyl-L-2-aminobutyrate + Glycine <=> ADP + Orthophosphate + Ophthalmate (R10994, EC 6.3.2.3). Catalysed by glutathione synthase: Syn6312_3741.
- 3-Sulfino-L-alanine => 3-Sulfinylpyruvate. 3-Sulfino-L-alanine + 2-Oxoglutarate <=> 3-Sulfinylpyruvate + L-Glutamate (R02619, EC 2.6.1.1). Catalysed by aspartate aminotransferase: Syn6312_1480.
- Mercaptopyruvate => Pyruvate. Mercaptopyruvate + Thioredoxin <=> Hydrogen sulfide + Pyruvate + Thioredoxin disulfide (R03105, EC 2.8.1.2). Catalysed by thiosulfate/3-mercaptopyruvate sulfurtransferase: Syn6312_2193, Syn6312_3362.
- L-Cysteine <=> Mercaptopyruvate. L-Cysteine + 2-Oxoglutarate <=> Mercaptopyruvate + Glutamate (R00896, EC 2.6.1.1). Catalysed by aspartate aminotransferase: Syn6312_1480.
- L-Cysteate <=> 3-Sulfopyruvate. L-Cysteate + 2-Oxoglutarate <=> 3-Sulfopyruvate + L-Glutamate (R02433, EC 2.6.1.1). Catalysed by aspartate aminotransferase: Syn6312_1480.
- 3-Phosphonooxypyruvate <=> 3-Phospho-D-glycerate. 3-Phospho-D-glycerate + NAD+ <=> 3-Phosphonooxypyruvate + NADH + H+ (R01513, EC 1.1.1.95). Catalysed by D-3-phosphoglycerate dehydrogenase / 2-oxoglutarate reductase: Syn6312_2699.
- O-Phospho-L-serine => L-Cysteine. O-Phospho-L-serine + Hydrogen sulfide <=> L-Cysteine + Orthophosphate (R07274, EC 2.5.1.47). Catalysed by cysteine synthase: Syn6312_0339, Syn6312_2264, Syn6312_2635.
- (2R)-3-Sulfolactate <=> 3-Sulfopyruvate. (2R)-3-Sulfolactate + NAD+ <=> 3-Sulfopyruvate + NADH + H+ (R07136, EC 1.1.1.37). Catalysed by malate dehydrogenase: Syn6312_0208.

[Modules complete in this genome]
- Cysteine biosynthesis, serine => cysteine (M00021)
